1676614.3 (emmamglass/ProbioticsAndWomensHealth): beta-Alanine metabolism
Organism: Xylanibacter rarus
3 reactions and 3 genes.
The model file names no subsystems; reactions are grouped by the subsystem or pathway that their identifiers have in BiGG, VMH, KEGG or MetaCyc, so a group may be only a fragment of its pathway.
Identifiers like laj:A0128_11770 are KEGG genes, often of other species, which seem to stand in for this genome's matching genes.

- Acrylyl-CoA + FADH2 => FAD + Propionyl-CoA in the cytosol. Propanoyl-Coa:(Acceptor) 2,3-Oxidoreductase (EC 1.3.99.3), encoded by laj:A0128_11770.
- L-Aspartate + H+ => beta-Alanine + CO2 in the cytosol. L-Aspartate 1-Carboxy-Lyase (Beta-Alanine-Forming) (EC 4.1.1.11, 4.1.1.15), encoded by peo:AS203_05170.
- Pantoate + ATP + beta-Alanine => PPi + AMP + 2 H+ + PAN in the cytosol. Pantoate:Beta-Alanine Ligase (Amp-Forming) (EC 6.3.2.1), encoded by pfus:ADJ77_09200.

Genes: laj:A0128_11770, peo:AS203_05170, pfus:ADJ77_09200